linoleate metabolites biosynthesis in an organism or community that the file does not name
Subsystem of C_beijerinckii_791 (DriesClose/Validation-PaRMMoSaHN), a genome-scale metabolic model of an organism or community that the file does not name. It holds 5 reactions and 1 gene.

1. ethylene oxide hydrolase (rxn04074_c0), EC 3.3.2.10
   H2O + Ethylene oxide -> 1,2-Ethanediol  (cytosol)
   Genes: HFBJIN_19715

2. 14,15-EET hydrolase (rxn04911_c0), EC 3.3.2.10
   H2O + 14,15-EET <-> 14,15-DHET  (cytosol)
   Genes: HFBJIN_19715

3. 11,12-EET hydrolase (rxn04912_c0), EC 3.3.2.10
   H2O + 11,12-EET <-> 11,12-DHET  (cytosol)
   Genes: HFBJIN_19715

4. 8,9-EET hydrolase (rxn04913_c0), EC 3.3.2.10
   H2O + 8,9-EET <-> 8,9-DHET  (cytosol)
   Genes: HFBJIN_19715

5. 5,6-EET hydrolase (rxn04914_c0), EC 3.3.2.10
   H2O + 5,6-EET <-> 5,6-DHET  (cytosol)
   Genes: HFBJIN_19715